Pathway: C5-Branched dibasic acid metabolism - Pseudomonas aeruginosa PA1
KEGG pathway paep00660
Organism: Pseudomonas aeruginosa PA1 (Prokaryotes > Bacteria > other Gammaproteobacteria > Pseudomonas)
Genes are placed on KEGG's reference pathway by orthology. The organism may not use every step.
Class: Metabolism > Carbohydrate metabolism

## Isoleucine biosynthesis, pyruvate => 2-oxobutanoate (module M00535, partly present)
Step 1: Pyruvate => (R)-2-Methylmalate. Reaction R07399. No gene is listed for this step.
Step 2: (R)-2-Methylmalate <=> 2-Methylmaleate. (R)-2-Methylmalate <=> 2-Methylmaleate + H2O (R03896, EC 4.2.1.35). Catalysed by 3-isopropylmalate/(R)-2-methylmalate dehydratase large subunit: PA1S_09760; 3-isopropylmalate/(R)-2-methylmalate dehydratase small subunit: PA1S_09765.
Step 3: 2-Methylmaleate <=> D-erythro-3-Methylmalate. 2-Methylmaleate + H2O <=> D-erythro-3-Methylmalate (R03898, EC 4.2.1.35). Catalysed by 3-isopropylmalate/(R)-2-methylmalate dehydratase large subunit: PA1S_09760; 3-isopropylmalate/(R)-2-methylmalate dehydratase small subunit: PA1S_09765.
Step 4: D-erythro-3-Methylmalate <=> 2-Oxobutanoate. 2-Oxobutanoate + CO2 + NADH + H+ <=> D-erythro-3-Methylmalate + NAD+ (R00994, EC 1.1.1.85). Catalysed by 3-isopropylmalate dehydrogenase: PA1S_09775.

## Further reactions
- Pyruvate => (S)-2-Acetolactate. (S)-2-Acetolactate + CO2 <=> 2 Pyruvate (R00226, EC 2.2.1.6). Catalysed by acetolactate synthase I/II/III large subunit: PA1S_03920, PA1S_15515, PA1S_18875, PA1S_25475; acetolactate synthase I/III small subunit: ilvH (PA1S_25470).
- Itaconate <=> Itaconyl-CoA. ATP + Itaconate + CoA <=> ADP + Orthophosphate + Itaconyl-CoA (R02404, EC 6.2.1.5). Catalysed by succinyl-CoA synthetase alpha subunit: PA1S_18070; succinyl-CoA synthetase beta subunit: sucC (PA1S_18075).
- Itaconyl-CoA <=> Itaconate. Succinyl-CoA + Itaconate <=> Succinate + Itaconyl-CoA (R02407, EC 2.8.3.-). Catalysed by itaconate CoA-transferase: PA1S_22030.
- (3S)-Citramalyl-CoA <=> Pyruvate. (3S)-Citramalyl-CoA <=> Acetyl-CoA + Pyruvate (R00237, EC 4.1.3.25). Catalysed by (S)-citramalyl-CoA lyase: PA1S_22025.
- (3S)-Citramalyl-CoA <=> Itaconyl-CoA. (3S)-Citramalyl-CoA <=> Itaconyl-CoA + H2O (R02491, EC 4.2.1.56). Catalysed by itaconyl-CoA hydratase / mesaconyl-C4 CoA hydratase: PA1S_22050.
- (S)-2-Methylmalate <=> (3S)-Citramalyl-CoA. Succinyl-CoA + (S)-2-Methylmalate <=> Succinate + (3S)-Citramalyl-CoA (R03154, EC 2.8.3.22). Catalysed by itaconate CoA-transferase: PA1S_22030.
